core_model_RS (Subasree514/Flux_Simulations), a genome-scale metabolic model of an organism or community that the file does not name: subsystems with one or two reactions

- L-Malate + NAD => CARBON-DIOXIDE + NADH + Pyruvate in the mitochondrion. MALIC-NAD-RXN:Malate dehydrogenase (oxaloacetate decarboxylating) (EC 1.1.1.38), no gene assigned.
Subsystem: Gluconeogenesis

- PHOSPHORYL-ETHANOLAMINE + S-ADENOSYLMETHIONINE => ADENOSYL-HOMO-CYS + N-methylethanolamine phosphate + H+ in the cytoplasm. 2.1.1.103-RXN, no gene assigned.
Subsystem: Choline Biosynthesis

- CONIFERYL-ALCOHOL + UDP_GLUCOSE => coniferin + H+ + UDP in the cytoplasm. 2.4.1.111-RXN:Coniferyl-alcohol glucosyltransferase, no gene assigned.
- coniferin + H2O => CONIFERYL-ALCOHOL + beta-D-Glucose in the cytoplasm. CONIFERIN-BETA-GLUCOSIDASE-RXN:Coniferin β-glucosidase (EC 3.2.1.126), no gene assigned.
Subsystem: coniferin metabolism

- UDP-D-Galactose [cytoplasm] + 1,2-Diacyl-sn-glycerol [plastid] => D-Galactosyl-12-diacyl-glycerols [plastid] + H+ [cytoplasm] + UDP [cytoplasm]. 2.4.1.46-RXN:UDP-galactose:DAG galactosyltransferase, no gene assigned.
- UDP-D-Galactose [cytoplasm] + D-Galactosyl-12-diacyl-glycerols [plastid] => Galactosyl-galactosyl-diacyl-glycerols [plastid] + H+ [cytoplasm] + UDP [cytoplasm]. RXN-1225:digalactosyldiacylglycerol synthase (EC 2.4.1.241), no gene assigned.
Subsystem: galactolipid biosynthesis I

- GTP + MANNOSE-1P + H+ => GDP-MANNOSE + PPi in the cytoplasm. 2.7.7.13-RXN:Mannose-1-phosphate guanylyltransferase, no gene assigned.
- FRUCTOSE-6P <=> MANNOSE-6P in the cytoplasm. MANNPISOM-RXN:Mannose-6-phosphate isomerase (EC 5.3.1.8), no gene assigned.
Subsystem: L-ascorbate biosynthesis I (plants, L-galactose pathway)

- GLC-1-P + GTP + H+ => GDP-D-GLUCOSE + PPi in the cytoplasm. 2.7.7.34-RXN:Glucose-1-phosphate guanylyltransferase, no gene assigned.
Subsystem: GDP-α-D-glucose biosynthesis

- CDPDIACYLGLYCEROL [plastid] + MYO-INOSITOL [cytoplasm] => CMP [plastid] + L-1-phosphatidyl-inositols [endoplasmic reticulum] + H+ [cytoplasm]. 2.7.8.11-RXN:phosphatidylinositol synthase, no gene assigned.
Subsystem: Phosphatidylinositol Biosynthesis

- ACETOACETYL-COA + CO-A => 2 ACETYL-COA in the peroxisome. ACETYL-COA-ACETYLTRANSFER-RXN:Acetyl-CoA C-acetyltransferase (EC 2.3.1.9), no gene assigned.
Subsystem: polyhydroxybutanoate biosynthesis

- ACETYL-COA + ATP + H2CO3 => ADP + MALONYL-COA + H+ + Pi in the plastid. ACETYL-COA-CARBOXYLTRANSFER-RXN:Acetyl-CoA carboxylase (EC 6.4.1.2), no gene assigned.
Subsystem: fatty acid biosynthesis initiation (type II)

- ADENOSYL-HOMO-CYS + H2O => Adenosine + HOMO-CYS in the cytoplasm. ADENOSYLHOMOCYSTEINASE-RXN:Adenosylhomocysteinase (EC 3.3.1.1), no gene assigned.
Subsystem: L-methionine degradation I (to L-homocysteine)

- Glyoxalate + L-ALPHA-ALANINE => Glycine + Pyruvate in the peroxisome. ALANINE--GLYOXYLATE-AMINOTRANSFERASE-RXN:Alanine--glyoxylate aminotransferase (EC 2.6.1.44), no gene assigned.
Subsystem: glycine biosynthesis III

- AMP + H+ + H2O => NH3 + IMP in the cytoplasm. AMP-DEAMINASE-RXN:NIL (EC 3.5.4.6), no gene assigned.
Subsystem: purine nucleotides degradation I (plants)

- NH3 + ATP + L-ASPARTATE => AMP + L-Asparagine + PPi + H+ in the cytoplasm. ASNSYNA-RXN:Aspartate--ammonia ligase (EC 6.3.1.1), no gene assigned.
Subsystem: L-asparagine biosynthesis II

- L-Asparagine + H2O => NH3 + L-ASPARTATE in the cytoplasm. ASPARAGHYD-RXN:Asparaginase (EC 3.5.1.1), no gene assigned.
Subsystem: L-asparagine degradation I

- ATP + Citrate + CO-A => ACETYL-COA + ADP + OXALACETIC_ACID + Pi in the cytoplasm. ATP-CITRATE-PRO-S--LYASE-RXN:ATP-citrate (pro-S-)-lyase (EC 2.3.3.8), no gene assigned.
Subsystem: acetyl-CoA biosynthesis from citrate

- 2-KETOGLUTARATE + L-Leucine <=> 2K-4CH3-PENTANOATE + L-Glutamate in the mitochondrion. BRANCHED-CHAINAMINOTRANSFERLEU-RXN:Branched-chain amino acid aminotransferase (EC 2.6.1.42), no gene assigned.
- 2-KETOGLUTARATE + L-Leucine <=> 2K-4CH3-PENTANOATE + L-Glutamate in the plastid. BRANCHED-CHAINAMINOTRANSFERLEU-RXN:Branched-chain amino acid aminotransferase (EC 2.6.1.42), no gene assigned.
Subsystem: L-leucine degradation III

- NH3 + ATP + CARBON-DIOXIDE <=> ADP + CARBAMOYL-P + 2 H+ in the plastid. CARBAMATE-KINASE-RXN:Carbamate kinase (EC 2.7.2.2), no gene assigned.
Subsystem: L-citrulline degradation

- L-arogenate + H+ => CARBON-DIOXIDE + L-Phenylalanine + H2O in the plastid. CARBOXYCYCLOHEXADIENYL-DEHYDRATASE-RXN:Carboxycyclohexadienyl dehydratase (EC 4.2.1.91), no gene assigned.
Subsystem: L-phenylalanine biosynthesis II

- ATP + HOMO-SER => ADP + O-PHOSPHO-L-HOMOSERINE + H+ in the plastid. HOMOSERKIN-RXN:Homoserine kinase (EC 2.7.1.39), no gene assigned.
- L-Cysteine + O-PHOSPHO-L-HOMOSERINE => L-CYSTATHIONINE + Pi in the plastid. CYSPH-RXN:NIL (EC 2.5.1.-), no gene assigned.
Subsystem: L-methionine biosynthesis II

- L-CYSTATHIONINE + H2O => NH3 + HOMO-CYS + Pyruvate in the plastid. CYSTATHIONINE-BETA-LYASE-RXN:Cystathionine β-lyase (EC 4.4.1.8), no gene assigned.
- L-CYSTATHIONINE + H2O => 2-OXOBUTANOATE + NH3 + L-Cysteine in the plastid. RXN-15130:Cystathionine γ-lyase (EC 4.4.1.1), no gene assigned.
Subsystem: homocysteine and cysteine interconversion

- Dihydrofolate + NADPH + H+ => NADP + Tetrahydrofolate in the mitochondrion. DIHYDROFOLATEREDUCT-RXN:Dihydrofolate reductase (EC 1.5.1.3), no gene assigned.
Subsystem: tetrahydrofolate biosynthesis II

- FRUCTOSE-16-DIPHOSPHATE + H2O => FRUCTOSE-6P + Pi in the cytoplasm. F16BDEPHOS-RXN:Fructose-bisphosphatase (EC 3.1.3.11), no gene assigned.
- FRUCTOSE-16-DIPHOSPHATE + H2O => FRUCTOSE-6P + Pi in the plastid. F16BDEPHOS-RXN:Fructose-bisphosphatase (EC 3.1.3.11), no gene assigned.
Subsystem: formaldehyde assimilation III (dihydroxyacetone cycle)

- 2 FeIII + NADH => 2 FeII + NAD + H+ in the cytoplasm. FERRIC-CHELATE-REDUCTASE-RXN:Ferric-chelate reductase (EC 1.16.1.7), no gene assigned.
Subsystem: iron reduction and absorption

- 10-FORMYL-THF + 5-PHOSPHO-RIBOSYL-GLYCINEAMIDE => 5-P-RIBOSYL-N-FORMYLGLYCINEAMIDE + H+ + Tetrahydrofolate in the plastid. GART-RXN:Phosphoribosylglycinamide formyltransferase (EC 2.1.2.2), no gene assigned.
- 5-10-METHENYL-THF + H2O => 10-FORMYL-THF + H+ in the cytoplasm. METHENYLTHFCYCLOHYDRO-RXN:Methenyltetrahydrofolate cyclohydrolase (EC 3.5.4.9), no gene assigned.
Subsystem: tetrahydrofolate biosynthesis I

- ATP + beta-D-Glucose => ADP + GLC-6-P + H+ in the cytoplasm. GLUCOKIN-RXN:Glucokinase (EC 2.7.1.2), no gene assigned.
- ATP + beta-D-Glucose => ADP + GLC-6-P + H+ in the plastid. GLUCOKIN-RXN:Glucokinase (EC 2.7.1.2), no gene assigned.
Subsystem: trehalose degradation II (cytosolic)

- L-Glutamate + NAD + H2O => 2-KETOGLUTARATE + NH3 + NADH + H+ in the mitochondrion. GLUTAMATE-DEHYDROGENASE-RXN:Glutamate dehydrogenase (EC 1.4.1.2), no gene assigned.
Subsystem: L-alanine degradation II (to D-lactate)

- L-Glutamate + N-ALPHA-ACETYLORNITHINE => ACETYL-GLU + L-ORNITHINE in the plastid. GLUTAMATE-N-ACETYLTRANSFERASE-RXN:Glutamate N-acetyltransferase (EC 2.3.1.35), no gene assigned.
Subsystem: L-arginine biosynthesis II (acetyl cycle)

- 2-KETOGLUTARATE + L-Glutamine + 2 H+ + 2 Reduced_ferredoxins => 2 L-Glutamate + 2 Oxidized_ferredoxins in the plastid. GLUTAMATE-SYNTHASE-FERREDOXIN-RXN:Glutamate synthase (ferredoxin) (EC 1.4.7.1), no gene assigned.
- 2-KETOGLUTARATE + L-Glutamine + NADH + H+ => 2 L-Glutamate + NAD in the plastid. GLUTAMATE-SYNTHASE-NADH-RXN:NIL (EC 1.4.1.14), no gene assigned.
Subsystem: ammonia assimilation cycle II

- NADPH + OXIDIZED-GLUTATHIONE + H+ => 2 GSH + NADP in the mitochondrion. GLUTATHIONE-REDUCT-NADPH-RXN:Glutathione reductase (NADPH) (EC 1.8.1.7), no gene assigned.
- NADPH + OXIDIZED-GLUTATHIONE + H+ => 2 GSH + NADP in the plastid. GLUTATHIONE-REDUCT-NADPH-RXN:Glutathione reductase (NADPH) (EC 1.8.1.7), no gene assigned.
Subsystem: glutathione-peroxide redox reactions

- ATP + L-Glutamate => ADP + L-GLUTAMATE-5-P in the cytoplasm. GLUTKIN-RXN:Glutamate 5-kinase (EC 2.7.2.11), no gene assigned.
- L-GLUTAMATE-5-P + NADPH + H+ => L-GLUTAMATE-GAMMA-SEMIALDEHYDE_c + NADP + Pi in the cytoplasm. GLUTSEMIALDEHYDROG-RXN (EC 1.2.1.41), no gene assigned.
Subsystem: L-proline biosynthesis I (from L-glutamate)

- DIHYDROXY-ACETONE-PHOSPHATE + NADH + H+ => GLYCEROL-3P + NAD in the cytoplasm. GLYC3PDEHYDROGBIOSYN-RXN:Glycerol-3-phosphate dehydrogenase (NAD(P)+) (EC 1.1.1.94), no gene assigned.
Subsystem: CDP-diacylglycerol biosynthesis II

- L-ASPARTATE-SEMIALDEHYDE + NADPH + H+ => HOMO-SER + NADP in the plastid. HOMOSERDEHYDROG-RXN:Homoserine dehydrogenase (EC 1.1.1.3), no gene assigned.
- L-ASPARTATE-SEMIALDEHYDE + NADH + H+ => HOMO-SER + NAD in the plastid. HOMOSERDEHYDROG-RXN:Homoserine dehydrogenase (EC 1.1.1.3), no gene assigned.
Subsystem: L-homoserine biosynthesis

- 3-HYDROXY-3-METHYL-GLUTARYL-COA => 3-KETOBUTYRATE + ACETYL-COA in the mitochondrion. HYDROXYMETHYLGLUTARYL-COA-LYASE-RXN:Hydroxymethylglutaryl-CoA lyase (EC 4.1.3.4), no gene assigned.
Subsystem: mevalonate degradation

- THREO-DS-ISO-CITRATE => Glyoxalate + Succinate in the peroxisome. ISOCIT-CLEAV-RXN:Isocitrate lyase (EC 4.1.3.1), no gene assigned.
- ACETYL-COA + Glyoxalate + H2O => CO-A + L-Malate + H+ in the peroxisome. MALSYN-RXN:NIL (EC 2.3.3.9), no gene assigned.
Subsystem: glyoxylate cycle

- HYDROXY-METHYL-BUTENYL-DIP + 2 H+ + 2 Reduced_ferredoxins => DELTA3-ISOPENTENYL-PP + 2 Oxidized_ferredoxins + H2O in the plastid. ISPH2-RXN:NIL (EC 1.17.1.2), no gene assigned.
- HYDROXY-METHYL-BUTENYL-DIP + 2 H+ + 2 Reduced_ferredoxins => prenyl diphosphate + 2 Oxidized_ferredoxins + H2O in the plastid. RXN0-884:NIL (EC 1.17.1.2), no gene assigned.
Subsystem: methylerythritol phosphate pathway II

- L-Cysteine + H2O => NH3 + H2S + Pyruvate in the cytoplasm. LCYSDESULF-RXN:NIL (EC 4.4.1.1), no gene assigned.
Subsystem: L-cysteine degradation II

- L-1-PHOSPHATIDYL-GLYCEROL-P [plastid] + H2O [cytoplasm] => Fatty-Acids [cytoplasm] + Lysophosphatidylglycerols [endoplasmic reticulum] + H+ [cytoplasm]. Lysophosphatidylglycerol biosynthesis (EC 3.1.1.4), no gene assigned.
Subsystem: Lysophosphatidylglycerolbiosynthesis

- GLC-6-P => 1-L-MYO-INOSITOL-1-P in the cytoplasm. MYO-INOSITOL-1-PHOSPHATE-SYNTHASE-RXN:myo-inositol-1-phosphate synthase (EC 5.5.1.4), no gene assigned.
- 1-L-MYO-INOSITOL-1-P + H2O => MYO-INOSITOL + Pi in the cytoplasm. MYO-INOSITOL-1OR-4-MONOPHOSPHATASE-RXN:Myo-inositol-1(or 4)-monophosphatase (EC 3.1.3.25), no gene assigned.
Subsystem: myo-inositol biosynthesis

- NADH + Nitrate + H+ => NAD + Nitrite + H2O in the cytoplasm. NITRATE-REDUCTASE-NADH-RXN:NIL (EC 1.7.1.1), no gene assigned.
Subsystem: nitrate reduction II (assimilatory)

- ATP + OXALACETIC_ACID => ADP + CARBON-DIOXIDE + PHOSPHO-ENOL-PYRUVATE in the cytoplasm. PEPCARBOXYKIN-RXN:Phosphoenolpyruvate carboxykinase (ATP) (EC 4.1.1.49), no gene assigned.
Subsystem: superpathway of glyoxylate cycle and fatty acid degradation

- L-PHOSPHATIDATE + H2O => 1,2-Diacyl-sn-glycerol + Pi in the plastid. PHOSPHATIDATE-PHOSPHATASE-RXN:Phosphatidate phosphatase (EC 3.1.3.4), no gene assigned.
Subsystem: diacylglycerol and triacylglycerol biosynthesis

- PHOSPHATIDYL-CHOLINE [endoplasmic reticulum] + H2O [cytoplasm] => 2-Lysophosphatidylcholines [endoplasmic reticulum] + Fatty-Acids [cytoplasm] + H+ [cytoplasm]. PHOSPHOLIPASE-A2-RXN:Phospholipase (EC 3.1.1.4), no gene assigned.
Subsystem: Lysophosphatidylcholinebiosynthesis

- L-Glutamate + Prephenate => 2-KETOGLUTARATE + L-arogenate in the plastid. PREPHENATE-TRANSAMINE-RXN:glutamate-prephenate aminotransferase (EC 2.6.1.79), no gene assigned.
Subsystem: L-tyrosine biosynthesis III

- ATP + RIBOSE_5P => AMP + H+ + PRPP in the plastid. PRPPSYN-RXN:NIL (EC 2.7.6.1), no gene assigned.
Subsystem: PRPP biosynthesis

- L-DELTA-PYRROLINE_5-CARBOXYLATE + NADP + 2 H2O => L-Glutamate + NADPH + H+ in the mitochondrion. PYRROLINECARBDEHYDROG-RXN:NIL (EC 1.2.1.88), no gene assigned.
Subsystem: L-proline degradation I

- CO-A + NAD + Pyruvate => ACETYL-COA + CARBON-DIOXIDE + NADH in the mitochondrion. PYRUVDEH-RXN:NIL (EC 1.2.1.-), no gene assigned.
- CO-A + NAD + Pyruvate => ACETYL-COA + CARBON-DIOXIDE + NADH in the plastid. PYRUVDEH-RXN:NIL (EC 1.2.1.-), no gene assigned.
Subsystem: pyruvate fermentation to acetate II

- Ethanol + HYDROGEN-PEROXIDE => Acetaldehyde + 2 H2O in the cytoplasm. RXN66-1:NIL (EC 1.11.1.6), no gene assigned.
Subsystem: ethanol degradation IV

- FRUCTAN + H2O => FRU in the vacuole. RXN-1841:NIL (EC 3.2.1.80), no gene assigned.
Subsystem: fructan degradation

- H+ + L-Serine => CARBON-DIOXIDE + ETHANOL-AMINE in the cytoplasm. RXN-5641:NIL (EC 4.1.1.-), no gene assigned.
Subsystem: choline biosynthesis I

- N-methylethanolamine phosphate + S-ADENOSYLMETHIONINE => ADENOSYL-HOMO-CYS + N-dimethylethanolamine phosphate + H+ in the cytoplasm. RXN-5642:NIL (EC 2.1.1.103), no gene assigned.
Subsystem: phosphatidylcholine biosynthesis IV

- L-arogenate + NADP => CARBON-DIOXIDE + NADPH + L-Tyrosine in the plastid. RXN-5682:NIL (EC 1.3.1.43), no gene assigned.
Subsystem: L-tyrosine biosynthesis II

- OXYGEN-MOLECULE + Sulfite + H2O => HYDROGEN-PEROXIDE + Sulfate in the mitochondrion. SULFITE-OXIDASE-RXN:Sulfite oxidase (EC 1.8.3.1), no gene assigned.
Subsystem: sulfite oxidation IV (sulfite oxidase)

- ATP + L-Methionine + H2O => PPi + Pi + S-ADENOSYLMETHIONINE in the cytoplasm. S-ADENMETSYN-RXN:Methionine adenosyltransferase (EC 2.5.1.6), no gene assigned.
Subsystem: S-adenosyl-L-methionine biosynthesis

- NADPH + Oxidized thioredoxin + H+ => NADP + Reduced thioredoxin in the plastid. THIOREDOXIN-REDUCT-NADPH-RXN:Thioredoxin reductase (NADPH) (EC 1.8.1.9), no gene assigned.
Subsystem: thioredoxin pathway

- L-Threonine => 2-OXOBUTANOATE + NH3 in the plastid. THREDEHYD-RXN:Threonine dehydratase (EC 4.3.1.19), no gene assigned.
Subsystem: hypoglycin biosynthesis

- L-Threonine => Acetaldehyde + Glycine in the cytoplasm. THREONINE-ALDOLASE-RXN:Threonine aldolase (EC 4.1.2.5), no gene assigned.
Subsystem: glycine biosynthesis IV

- O-PHOSPHO-L-HOMOSERINE + H2O => Pi + L-Threonine in the plastid. THRESYN-RXN:Threonine synthase (EC 4.2.3.1), no gene assigned.
Subsystem: L-threonine biosynthesis

- 2 NAD + UDP_GLUCOSE + H2O => 2 NADH + 3 H+ + UDP-GLUCURONATE in the cytoplasm. UGD-RXN:NIL (EC 1.1.1.22), no gene assigned.
- H+ + UDP-GLUCURONATE => CARBON-DIOXIDE + UDP-D-XYLOSE in the cytoplasm. UDP-GLUCURONATE-DECARBOXYLASE-RXN:NIL (EC 4.1.1.35), no gene assigned.
Subsystem: UDP-α-D-xylose biosynthesis

- 2 H+ + Urea + H2O => 2 NH3 + CARBON-DIOXIDE in the cytoplasm. UREASE-RXN:Urease (EC 3.5.1.5), no gene assigned.
Subsystem: urea degradation II

- OXYGEN-MOLECULE + H2O + Sulfite => HYDROGEN-PEROXIDE + Sulfate in the peroxisome. Sulfite oxidase,Peroxisomal (EC 1.8.3.1), no gene assigned.
Subsystem: Sufur metabolism

- ferrohemoglobin + Nitrite + 2 H+ => ferrihemoglobin + H2O + nitric oxide in the nucleus. Anaerobic nitrite reductase,Nucleus (EC 1.7.2.-), no gene assigned.
Subsystem: N2 Metabolism

- Sucrose + H2O => beta-D-Glucose + Fructose in the extracellular. Extracellular invertase, no gene assigned.
Subsystem: sucrosedegradationIII

- Peroxide radical + Hydrogen peroxide + Hydroxyl radical + Super oxide anion => in the cell. Combined ROS Effect, no gene assigned.
Subsystem: Overall damage

- Nitric oxide + Peroxynitrite => in the cell. Combined RNS Effect, no gene assigned.
Subsystem: Ovarall damage